Pathway: Fatty acid metabolism - Burkholderia ambifaria AMMD
KEGG pathway bam01212
Organism: Burkholderia ambifaria AMMD (Prokaryotes > Bacteria > Betaproteobacteria > Burkholderia)
The steps and any description are KEGG's general ones. This genome's genes are matched to them by orthology.
Class: Pathway map

Fatty acid biosynthesis, elongation (module M00083, complete in this genome)
1) Acetyl-[acyl-carrier protein] + Malonyl-[acyl-carrier protein] => Acetoacetyl-[acp]. Acetyl-[acyl-carrier protein] + Malonyl-[acyl-carrier protein] <=> Acetoacetyl-[acp] + CO2 + Acyl-carrier protein (R04355, EC 2.3.1.179, 2.3.1.41). Catalysed by 3-oxoacyl-[acyl-carrier-protein] synthase I: Bamb_2818, Bamb_3608, Bamb_3612; 3-oxoacyl-[acyl-carrier-protein] synthase II: Bamb_1001, Bamb_3611.
2) Acetoacetyl-[acp] => (3R)-3-Hydroxybutanoyl-[acyl-carrier protein]. (3R)-3-Hydroxybutanoyl-[acyl-carrier protein] + NADP+ <=> Acetoacetyl-[acp] + NADPH + H+ (R04533, EC 1.1.1.100). Catalysed by 3-oxoacyl-[acyl-carrier protein] reductase: Bamb_0999, Bamb_1298, Bamb_2330, Bamb_2430, Bamb_2464, Bamb_2528, Bamb_2810, Bamb_3610, Bamb_4181, Bamb_5347, Bamb_6431.
3) (3R)-3-Hydroxybutanoyl-[acyl-carrier protein] => But-2-enoyl-[acyl-carrier protein]. (3R)-3-Hydroxybutanoyl-[acyl-carrier protein] <=> But-2-enoyl-[acyl-carrier protein] + H2O (R04428, EC 4.2.1.59). Catalysed by 3-hydroxyacyl-[acyl-carrier-protein] dehydratase: Bamb_2041.
4) But-2-enoyl-[acyl-carrier protein] => Butyryl-[acp]. Butyryl-[acp] + NAD+ <=> But-2-enoyl-[acyl-carrier protein] + NADH + H+ (R04429, EC 1.3.1.9). Catalysed by enoyl-[acyl-carrier protein] reductase / trans-2-enoyl-CoA reductase (NAD+): Bamb_4797.
5) Butyryl-[acp] + Malonyl-[acyl-carrier protein] => 3-Oxohexanoyl-[acp]. Butyryl-[acp] + Malonyl-[acyl-carrier protein] <=> 3-Oxohexanoyl-[acp] + CO2 + Acyl-carrier protein (R04952, EC 2.3.1.179, 2.3.1.41). Catalysed by 3-oxoacyl-[acyl-carrier-protein] synthase I: Bamb_2818, Bamb_3608, Bamb_3612; 3-oxoacyl-[acyl-carrier-protein] synthase II: Bamb_1001, Bamb_3611.
6) 3-Oxohexanoyl-[acp] => (3R)-3-Hydroxyhexanoyl-[acyl-carrier protein]. (3R)-3-Hydroxyhexanoyl-[acyl-carrier protein] + NADP+ <=> 3-Oxohexanoyl-[acp] + NADPH + H+ (R04953, EC 1.1.1.100). Catalysed by 3-oxoacyl-[acyl-carrier protein] reductase: Bamb_0999, Bamb_1298, Bamb_2330, Bamb_2430, Bamb_2464, Bamb_2528, Bamb_2810, Bamb_3610, Bamb_4181, Bamb_5347, Bamb_6431.
7) (3R)-3-Hydroxyhexanoyl-[acyl-carrier protein] => trans-Hex-2-enoyl-[acp]. (3R)-3-Hydroxyhexanoyl-[acyl-carrier protein] <=> trans-Hex-2-enoyl-[acp] + H2O (R04954, EC 4.2.1.59). Catalysed by 3-hydroxyacyl-[acyl-carrier-protein] dehydratase: Bamb_2041.
8) trans-Hex-2-enoyl-[acp] => Hexanoyl-[acp]. Hexanoyl-[acp] + NAD+ <=> trans-Hex-2-enoyl-[acp] + NADH + H+ (R04955, EC 1.3.1.9). Catalysed by enoyl-[acyl-carrier protein] reductase / trans-2-enoyl-CoA reductase (NAD+): Bamb_4797.
9) Hexanoyl-[acp] + Malonyl-[acyl-carrier protein] => 3-Oxooctanoyl-[acp]. Hexanoyl-[acp] + Malonyl-[acyl-carrier protein] <=> 3-Oxooctanoyl-[acp] + CO2 + Acyl-carrier protein (R04957, EC 2.3.1.179, 2.3.1.41). Catalysed by 3-oxoacyl-[acyl-carrier-protein] synthase I: Bamb_2818, Bamb_3608, Bamb_3612; 3-oxoacyl-[acyl-carrier-protein] synthase II: Bamb_1001, Bamb_3611.
10) 3-Oxooctanoyl-[acp] => (3R)-3-Hydroxyoctanoyl-[acyl-carrier protein]. (3R)-3-Hydroxyoctanoyl-[acyl-carrier protein] + NADP+ <=> 3-Oxooctanoyl-[acp] + NADPH + H+ (R04536, EC 1.1.1.100). Catalysed by 3-oxoacyl-[acyl-carrier protein] reductase: Bamb_0999, Bamb_1298, Bamb_2330, Bamb_2430, Bamb_2464, Bamb_2528, Bamb_2810, Bamb_3610, Bamb_4181, Bamb_5347, Bamb_6431.
11) (3R)-3-Hydroxyoctanoyl-[acyl-carrier protein] => trans-Oct-2-enoyl-[acp]. (3R)-3-Hydroxyoctanoyl-[acyl-carrier protein] <=> trans-Oct-2-enoyl-[acp] + H2O (R04537, EC 4.2.1.59). Catalysed by 3-hydroxyacyl-[acyl-carrier-protein] dehydratase: Bamb_2041.
12) trans-Oct-2-enoyl-[acp] => Octanoyl-[acp]. Octanoyl-[acp] + NAD+ <=> trans-Oct-2-enoyl-[acp] + NADH + H+ (R04958, EC 1.3.1.9). Catalysed by enoyl-[acyl-carrier protein] reductase / trans-2-enoyl-CoA reductase (NAD+): Bamb_4797.
13) Octanoyl-[acp] + Malonyl-[acyl-carrier protein] => 3-Oxodecanoyl-[acp]. Octanoyl-[acp] + Malonyl-[acyl-carrier protein] <=> 3-Oxodecanoyl-[acp] + CO2 + Acyl-carrier protein (R04960, EC 2.3.1.179, 2.3.1.41). Catalysed by 3-oxoacyl-[acyl-carrier-protein] synthase I: Bamb_2818, Bamb_3608, Bamb_3612; 3-oxoacyl-[acyl-carrier-protein] synthase II: Bamb_1001, Bamb_3611.
14) 3-Oxodecanoyl-[acp] => (3R)-3-Hydroxydecanoyl-[acyl-carrier protein]. (3R)-3-Hydroxydecanoyl-[acyl-carrier protein] + NADP+ <=> 3-Oxodecanoyl-[acp] + NADPH (R04534, EC 1.1.1.100). Catalysed by 3-oxoacyl-[acyl-carrier protein] reductase: Bamb_0999, Bamb_1298, Bamb_2330, Bamb_2430, Bamb_2464, Bamb_2528, Bamb_2810, Bamb_3610, Bamb_4181, Bamb_5347, Bamb_6431.
15) (3R)-3-Hydroxydecanoyl-[acyl-carrier protein] => trans-Dec-2-enoyl-[acp]. (3R)-3-Hydroxydecanoyl-[acyl-carrier protein] <=> trans-Dec-2-enoyl-[acp] + H2O (R04535, EC 4.2.1.59). Catalysed by 3-hydroxyacyl-[acyl-carrier-protein] dehydratase: Bamb_2041.
16) trans-Dec-2-enoyl-[acp] => Decanoyl-[acp]. Decanoyl-[acp] + NAD+ <=> trans-Dec-2-enoyl-[acp] + NADH + H+ (R04961, EC 1.3.1.9). Catalysed by enoyl-[acyl-carrier protein] reductase / trans-2-enoyl-CoA reductase (NAD+): Bamb_4797.
17) Decanoyl-[acp] + Malonyl-[acyl-carrier protein] => 3-Oxododecanoyl-[acp]. Decanoyl-[acp] + Malonyl-[acyl-carrier protein] <=> 3-Oxododecanoyl-[acp] + CO2 + Acyl-carrier protein (R04963, EC 2.3.1.179, 2.3.1.41). Catalysed by 3-oxoacyl-[acyl-carrier-protein] synthase I: Bamb_2818, Bamb_3608, Bamb_3612; 3-oxoacyl-[acyl-carrier-protein] synthase II: Bamb_1001, Bamb_3611.
18) 3-Oxododecanoyl-[acp] => (3R)-3-Hydroxydodecanoyl-[acyl-carrier protein]. (3R)-3-Hydroxydodecanoyl-[acyl-carrier protein] + NADP+ <=> 3-Oxododecanoyl-[acp] + NADPH + H+ (R04964, EC 1.1.1.100). Catalysed by 3-oxoacyl-[acyl-carrier protein] reductase: Bamb_0999, Bamb_1298, Bamb_2330, Bamb_2430, Bamb_2464, Bamb_2528, Bamb_2810, Bamb_3610, Bamb_4181, Bamb_5347, Bamb_6431.
19) (3R)-3-Hydroxydodecanoyl-[acyl-carrier protein] => trans-Dodec-2-enoyl-[acp]. (3R)-3-Hydroxydodecanoyl-[acyl-carrier protein] <=> trans-Dodec-2-enoyl-[acp] + H2O (R04965, EC 4.2.1.59). Catalysed by 3-hydroxyacyl-[acyl-carrier-protein] dehydratase: Bamb_2041.
20) trans-Dodec-2-enoyl-[acp] => Dodecanoyl-[acyl-carrier protein]. Dodecanoyl-[acyl-carrier protein] + NAD+ <=> trans-Dodec-2-enoyl-[acp] + NADH + H+ (R04724, EC 1.3.1.9). Catalysed by enoyl-[acyl-carrier protein] reductase / trans-2-enoyl-CoA reductase (NAD+): Bamb_4797.
21) Dodecanoyl-[acyl-carrier protein] + Malonyl-[acyl-carrier protein] => 3-Oxotetradecanoyl-[acp]. Dodecanoyl-[acyl-carrier protein] + Malonyl-[acyl-carrier protein] <=> 3-Oxotetradecanoyl-[acp] + CO2 + Acyl-carrier protein (R04726, EC 2.3.1.179, 2.3.1.41). Catalysed by 3-oxoacyl-[acyl-carrier-protein] synthase I: Bamb_2818, Bamb_3608, Bamb_3612; 3-oxoacyl-[acyl-carrier-protein] synthase II: Bamb_1001, Bamb_3611.
22) 3-Oxotetradecanoyl-[acp] => (3R)-3-Hydroxytetradecanoyl-[acyl-carrier protein]. (3R)-3-Hydroxytetradecanoyl-[acyl-carrier protein] + NADP+ <=> 3-Oxotetradecanoyl-[acp] + NADPH + H+ (R04566, EC 1.1.1.100). Catalysed by 3-oxoacyl-[acyl-carrier protein] reductase: Bamb_0999, Bamb_1298, Bamb_2330, Bamb_2430, Bamb_2464, Bamb_2528, Bamb_2810, Bamb_3610, Bamb_4181, Bamb_5347, Bamb_6431.
23) (3R)-3-Hydroxytetradecanoyl-[acyl-carrier protein] => trans-Tetradec-2-enoyl-[acp]. (3R)-3-Hydroxytetradecanoyl-[acyl-carrier protein] <=> trans-Tetradec-2-enoyl-[acp] + H2O (R04568, EC 4.2.1.59). Catalysed by 3-hydroxyacyl-[acyl-carrier-protein] dehydratase: Bamb_2041.
24) trans-Tetradec-2-enoyl-[acp] => Tetradecanoyl-[acp]. Tetradecanoyl-[acp] + NAD+ <=> trans-Tetradec-2-enoyl-[acp] + NADH + H+ (R04966, EC 1.3.1.9). Catalysed by enoyl-[acyl-carrier protein] reductase / trans-2-enoyl-CoA reductase (NAD+): Bamb_4797.
25) Tetradecanoyl-[acp] + Malonyl-[acyl-carrier protein] => 3-Oxohexadecanoyl-[acp]. Tetradecanoyl-[acp] + Malonyl-[acyl-carrier protein] <=> 3-Oxohexadecanoyl-[acp] + CO2 + Acyl-carrier protein (R04968, EC 2.3.1.179, 2.3.1.41). Catalysed by 3-oxoacyl-[acyl-carrier-protein] synthase I: Bamb_2818, Bamb_3608, Bamb_3612; 3-oxoacyl-[acyl-carrier-protein] synthase II: Bamb_1001, Bamb_3611.
26) 3-Oxohexadecanoyl-[acp] => (3R)-3-Hydroxypalmitoyl-[acyl-carrier protein]. (3R)-3-Hydroxypalmitoyl-[acyl-carrier protein] + NADP+ <=> 3-Oxohexadecanoyl-[acp] + NADPH + H+ (R04543, EC 1.1.1.100). Catalysed by 3-oxoacyl-[acyl-carrier protein] reductase: Bamb_0999, Bamb_1298, Bamb_2330, Bamb_2430, Bamb_2464, Bamb_2528, Bamb_2810, Bamb_3610, Bamb_4181, Bamb_5347, Bamb_6431.
27) (3R)-3-Hydroxypalmitoyl-[acyl-carrier protein] => trans-Hexadec-2-enoyl-[acp]. (3R)-3-Hydroxypalmitoyl-[acyl-carrier protein] <=> trans-Hexadec-2-enoyl-[acp] + H2O (R04544, EC 4.2.1.59). Catalysed by 3-hydroxyacyl-[acyl-carrier-protein] dehydratase: Bamb_2041.
28) trans-Hexadec-2-enoyl-[acp] => Hexadecanoyl-[acp]. Hexadecanoyl-[acp] + NAD+ <=> trans-Hexadec-2-enoyl-[acp] + NADH + H+ (R04969, EC 1.3.1.9). Catalysed by enoyl-[acyl-carrier protein] reductase / trans-2-enoyl-CoA reductase (NAD+): Bamb_4797.

beta-Oxidation (module M00087, complete in this genome)
1) Palmitoyl-CoA => trans-Hexadec-2-enoyl-CoA. Palmitoyl-CoA + FAD <=> trans-Hexadec-2-enoyl-CoA + FADH2 (R01279, EC 1.3.3.6, 1.3.8.7). Catalysed by acyl-CoA oxidase: Bamb_6234; acyl-CoA dehydrogenase: Bamb_1567, Bamb_3636, Bamb_5081, Bamb_6136, Bamb_6270.
2) trans-Hexadec-2-enoyl-CoA <=> (S)-3-Hydroxyhexadecanoyl-CoA. (S)-3-Hydroxyhexadecanoyl-CoA <=> trans-Hexadec-2-enoyl-CoA + H2O (R04738, EC 4.2.1.17). Catalysed by enoyl-CoA hydratase: Bamb_0449.
3) (S)-3-Hydroxyhexadecanoyl-CoA <=> 3-Oxopalmitoyl-CoA. (S)-3-Hydroxyhexadecanoyl-CoA + NAD+ <=> 3-Oxopalmitoyl-CoA + NADH + H+ (R04737, EC 1.1.1.35). Catalysed by 3-hydroxyacyl-CoA dehydrogenase: Bamb_1894, Bamb_2772, Bamb_2934.
4) 3-Oxopalmitoyl-CoA <=> Tetradecanoyl-CoA + Acetyl-CoA. Tetradecanoyl-CoA + Acetyl-CoA <=> CoA + 3-Oxopalmitoyl-CoA (R03991, EC 2.3.1.16). Catalysed by acetyl-CoA acyltransferase: Bamb_1892, Bamb_2771.
5) Tetradecanoyl-CoA => trans-Tetradec-2-enoyl-CoA. Tetradecanoyl-CoA + FAD <=> trans-Tetradec-2-enoyl-CoA + FADH2 (R03990, EC 1.3.3.6, 1.3.8.7). Catalysed by acyl-CoA oxidase: Bamb_6234; acyl-CoA dehydrogenase: Bamb_1567, Bamb_3636, Bamb_5081, Bamb_6136, Bamb_6270.
6) trans-Tetradec-2-enoyl-CoA <=> (S)-3-Hydroxytetradecanoyl-CoA. (S)-3-Hydroxytetradecanoyl-CoA <=> trans-Tetradec-2-enoyl-CoA + H2O (R04740, EC 4.2.1.17). Catalysed by enoyl-CoA hydratase: Bamb_0449.
7) (S)-3-Hydroxytetradecanoyl-CoA <=> 3-Oxotetradecanoyl-CoA. (S)-3-Hydroxytetradecanoyl-CoA + NAD+ <=> 3-Oxotetradecanoyl-CoA + NADH (R04739, EC 1.1.1.35). Catalysed by 3-hydroxyacyl-CoA dehydrogenase: Bamb_1894, Bamb_2772, Bamb_2934.
8) 3-Oxotetradecanoyl-CoA <=> Lauroyl-CoA + Acetyl-CoA. Lauroyl-CoA + Acetyl-CoA <=> CoA + 3-Oxotetradecanoyl-CoA (R03858, EC 2.3.1.16). Catalysed by acetyl-CoA acyltransferase: Bamb_1892, Bamb_2771.
9) Lauroyl-CoA => 2-trans-Dodecenoyl-CoA. Lauroyl-CoA + FAD <=> 2-trans-Dodecenoyl-CoA + FADH2 (R03857, EC 1.3.3.6, 1.3.8.7). Catalysed by acyl-CoA oxidase: Bamb_6234; acyl-CoA dehydrogenase: Bamb_1567, Bamb_3636, Bamb_5081, Bamb_6136, Bamb_6270.
10) 2-trans-Dodecenoyl-CoA <=> (S)-3-Hydroxydodecanoyl-CoA. (S)-3-Hydroxydodecanoyl-CoA <=> 2-trans-Dodecenoyl-CoA + H2O (R04170, EC 4.2.1.17). Catalysed by enoyl-CoA hydratase: Bamb_0449.
11) (S)-3-Hydroxydodecanoyl-CoA <=> 3-Oxododecanoyl-CoA. (S)-3-Hydroxydodecanoyl-CoA + NAD+ <=> 3-Oxododecanoyl-CoA + NADH + H+ (R04741, EC 1.1.1.35). Catalysed by 3-hydroxyacyl-CoA dehydrogenase: Bamb_1894, Bamb_2772, Bamb_2934.
12) 3-Oxododecanoyl-CoA <=> Decanoyl-CoA + Acetyl-CoA. Decanoyl-CoA + Acetyl-CoA <=> CoA + 3-Oxododecanoyl-CoA (R04742, EC 2.3.1.16). Catalysed by acetyl-CoA acyltransferase: Bamb_1892, Bamb_2771.
13) Decanoyl-CoA => trans-Dec-2-enoyl-CoA. Decanoyl-CoA + FAD <=> trans-Dec-2-enoyl-CoA + FADH2 (R04754, EC 1.3.3.6, 1.3.8.7). Catalysed by acyl-CoA oxidase: Bamb_6234; acyl-CoA dehydrogenase: Bamb_1567, Bamb_3636, Bamb_5081, Bamb_6136, Bamb_6270.
14) trans-Dec-2-enoyl-CoA <=> (S)-Hydroxydecanoyl-CoA. (S)-Hydroxydecanoyl-CoA <=> trans-Dec-2-enoyl-CoA + H2O (R04744, EC 4.2.1.17). Catalysed by enoyl-CoA hydratase: Bamb_0449.
15) (S)-Hydroxydecanoyl-CoA <=> 3-Oxodecanoyl-CoA. (S)-Hydroxydecanoyl-CoA + NAD+ <=> 3-Oxodecanoyl-CoA + NADH + H+ (R04743, EC 1.1.1.35). Catalysed by 3-hydroxyacyl-CoA dehydrogenase: Bamb_1894, Bamb_2772, Bamb_2934.
16) 3-Oxodecanoyl-CoA <=> Octanoyl-CoA + Acetyl-CoA. Octanoyl-CoA + Acetyl-CoA <=> CoA + 3-Oxodecanoyl-CoA (R03778, EC 2.3.1.16). Catalysed by acetyl-CoA acyltransferase: Bamb_1892, Bamb_2771.
17) Octanoyl-CoA => trans-Oct-2-enoyl-CoA. Octanoyl-CoA + FAD <=> trans-Oct-2-enoyl-CoA + FADH2 (R03777, EC 1.3.3.6, 1.3.8.7). Catalysed by acyl-CoA oxidase: Bamb_6234; acyl-CoA dehydrogenase: Bamb_1567, Bamb_3636, Bamb_5081, Bamb_6136, Bamb_6270.
18) trans-Oct-2-enoyl-CoA <=> (S)-3-Hydroxyoctanoyl-CoA. (S)-3-Hydroxyoctanoyl-CoA <=> trans-Oct-2-enoyl-CoA + H2O (R04746, EC 4.2.1.17). Catalysed by enoyl-CoA hydratase: Bamb_0449.
19) (S)-3-Hydroxyoctanoyl-CoA <=> 3-Oxooctanoyl-CoA. (S)-3-Hydroxyoctanoyl-CoA + NAD+ <=> 3-Oxooctanoyl-CoA + NADH + H+ (R04745, EC 1.1.1.35). Catalysed by 3-hydroxyacyl-CoA dehydrogenase: Bamb_1894, Bamb_2772, Bamb_2934.
20) 3-Oxooctanoyl-CoA <=> Hexanoyl-CoA + Acetyl-CoA. Hexanoyl-CoA + Acetyl-CoA <=> CoA + 3-Oxooctanoyl-CoA (R04747, EC 2.3.1.16). Catalysed by acetyl-CoA acyltransferase: Bamb_1892, Bamb_2771.
21) Hexanoyl-CoA => trans-Hex-2-enoyl-CoA. Hexanoyl-CoA + FAD <=> trans-Hex-2-enoyl-CoA + FADH2 (R04751, EC 1.3.3.6, 1.3.8.7). Catalysed by acyl-CoA oxidase: Bamb_6234; acyl-CoA dehydrogenase: Bamb_1567, Bamb_3636, Bamb_5081, Bamb_6136, Bamb_6270.
22) trans-Hex-2-enoyl-CoA <=> (S)-Hydroxyhexanoyl-CoA. (S)-Hydroxyhexanoyl-CoA <=> trans-Hex-2-enoyl-CoA + H2O (R04749, EC 4.2.1.17). Catalysed by enoyl-CoA hydratase: Bamb_0449.
23) (S)-Hydroxyhexanoyl-CoA <=> 3-Oxohexanoyl-CoA. (S)-Hydroxyhexanoyl-CoA + NAD+ <=> 3-Oxohexanoyl-CoA + NADH + H+ (R04748, EC 1.1.1.35). Catalysed by 3-hydroxyacyl-CoA dehydrogenase: Bamb_1894, Bamb_2772, Bamb_2934.
24) 3-Oxohexanoyl-CoA <=> Butanoyl-CoA + Acetyl-CoA. Acetyl-CoA + Butanoyl-CoA <=> CoA + 3-Oxohexanoyl-CoA (R01177, EC 2.3.1.16, 2.3.1.9). Catalysed by acetyl-CoA C-acetyltransferase: Bamb_1728, Bamb_1892, Bamb_2824, Bamb_5771, Bamb_5969; acetyl-CoA acyltransferase: Bamb_1892, Bamb_2771.
25) Butanoyl-CoA <=> Crotonoyl-CoA. Butanoyl-CoA + FAD <=> FADH2 + Crotonoyl-CoA (R01175, EC 1.3.3.6, 1.3.8.7). Catalysed by acyl-CoA oxidase: Bamb_6234; acyl-CoA dehydrogenase: Bamb_1567, Bamb_3636, Bamb_5081, Bamb_6136, Bamb_6270.
26) Crotonoyl-CoA <=> (S)-3-Hydroxybutanoyl-CoA. (S)-3-Hydroxybutanoyl-CoA <=> Crotonoyl-CoA + H2O (R03026, EC 4.2.1.17). Catalysed by enoyl-CoA hydratase: Bamb_0449.
27) (S)-3-Hydroxybutanoyl-CoA <=> Acetoacetyl-CoA. (S)-3-Hydroxybutanoyl-CoA + NAD+ <=> Acetoacetyl-CoA + NADH + H+ (R01975, EC 1.1.1.35). Catalysed by 3-hydroxyacyl-CoA dehydrogenase: Bamb_1894, Bamb_2772, Bamb_2934.
28) Acetoacetyl-CoA <=> Acetyl-CoA. 2 Acetyl-CoA <=> CoA + Acetoacetyl-CoA (R00238, EC 2.3.1.16, 2.3.1.9). Catalysed by acetyl-CoA C-acetyltransferase: Bamb_1728, Bamb_1892, Bamb_2824, Bamb_5771, Bamb_5969; acetyl-CoA acyltransferase: Bamb_1892, Bamb_2771.

Fatty acid biosynthesis, initiation (module M00082, complete in this genome)
1) Acetyl-CoA => Malonyl-CoA. ATP + Acetyl-CoA + HCO3- <=> ADP + Orthophosphate + Malonyl-CoA (R00742, EC 6.4.1.2). Catalysed by acetyl-CoA carboxylase, biotin carboxylase subunit: Bamb_0506; acetyl-CoA carboxylase carboxyl transferase subunit alpha: Bamb_2111; acetyl-CoA carboxylase carboxyl transferase subunit beta: Bamb_3351; acetyl-CoA carboxylase biotin carboxyl carrier protein: Bamb_0507.
2) Malonyl-CoA => Malonyl-[acyl-carrier protein]. Malonyl-CoA + Acyl-carrier protein <=> CoA + Malonyl-[acyl-carrier protein] (R01626, EC 2.3.1.39). Catalysed by [acyl-carrier-protein] S-malonyltransferase: Bamb_0998, Bamb_1153.
3) From the substrate of step 1: Acetyl-CoA => Acetyl-[acyl-carrier protein]. Reaction R01624. No gene is listed for this step.
4) Acetyl-[acyl-carrier protein] + Malonyl-[acyl-carrier protein] => Acetoacetyl-[acp]. Reaction R04355 (Bamb_2818, Bamb_3608, Bamb_3612, Bamb_1001, Bamb_3611), as in step 1 of module M00083.
* Alternative to steps 3-4: Acetyl-CoA + Malonyl-[acyl-carrier protein] => Acetoacetyl-[acp]. Acetyl-CoA + Malonyl-[acyl-carrier protein] <=> Acetoacetyl-[acp] + CoA + CO2 (R10707, EC 2.3.1.180). Catalysed by 3-oxoacyl-[acyl-carrier-protein] synthase III: Bamb_0997, Bamb_5766, Bamb_6224, Bamb_6232.

Further reactions
* (6Z,9Z,12Z,15Z,18Z,21Z)-Tetracosahexaenoyl-CoA => (2E,6Z,9Z,12Z,15Z,18Z,21Z)-Tetracosaheptaenoyl-CoA. (6Z,9Z,12Z,15Z,18Z,21Z)-Tetracosahexaenoyl-CoA + Oxygen <=> (2E,6Z,9Z,12Z,15Z,18Z,21Z)-Tetracosaheptaenoyl-CoA + Hydrogen peroxide (R07934, EC 1.3.3.6). Catalysed by acyl-CoA oxidase: Bamb_6234.
* (6Z,9Z,12Z,15Z,18Z)-Tetracosapentaenoyl-CoA => (2E,6Z,9Z,12Z,15Z,18Z)-Tetracosahexaenoyl-CoA. (6Z,9Z,12Z,15Z,18Z)-Tetracosapentaenoyl-CoA + Oxygen <=> (2E,6Z,9Z,12Z,15Z,18Z)-Tetracosahexaenoyl-CoA + Hydrogen peroxide (R07950, EC 1.3.3.6). Catalysed by acyl-CoA oxidase: Bamb_6234.
* Hexadecanoic acid => Palmitoyl-CoA. ATP + Hexadecanoic acid + CoA <=> AMP + Palmitoyl-CoA + Diphosphate (R01280, EC 6.2.1.3). Catalysed by long-chain-fatty-acid---CoA ligase: Bamb_0451, Bamb_1416, Bamb_2606, Bamb_5782, Bamb_6512.
* Hexadecanoyl-[acp] => 3-Oxostearoyl-[acp]. Hexadecanoyl-[acp] + Malonyl-[acyl-carrier protein] <=> 3-Oxostearoyl-[acp] + Acyl-carrier protein + CO2 (R07762, EC 2.3.1.179, 2.3.1.41). Catalysed by 3-oxoacyl-[acyl-carrier-protein] synthase I: Bamb_2818, Bamb_3608, Bamb_3612; 3-oxoacyl-[acyl-carrier-protein] synthase II: Bamb_1001, Bamb_3611.
* 3-Oxostearoyl-[acp] => (3R)-3-Hydroxyoctadecanoyl-[acyl-carrier protein]. 3-Oxostearoyl-[acp] + NADPH + H+ <=> (3R)-3-Hydroxyoctadecanoyl-[acyl-carrier protein] + NADP+ (R07763, EC 1.1.1.100). Catalysed by 3-oxoacyl-[acyl-carrier protein] reductase: Bamb_0999, Bamb_1298, Bamb_2330, Bamb_2430, Bamb_2464, Bamb_2528, Bamb_2810, Bamb_3610, Bamb_4181, Bamb_5347, Bamb_6431.
* (3R)-3-Hydroxyoctadecanoyl-[acyl-carrier protein] => (2E)-Octadecenoyl-[acp]. (3R)-3-Hydroxyoctadecanoyl-[acyl-carrier protein] <=> (2E)-Octadecenoyl-[acp] + H2O (R07764, EC 2.3.1.-, 4.2.1.-). Catalysed by 3-hydroxyacyl-[acyl-carrier-protein] dehydratase: Bamb_2041.
* Links Stearoyl-CoA and Oleoyl-CoA. Stearoyl-CoA + 2 Ferrocytochrome b5 + Oxygen + 2 H+ <=> Oleoyl-CoA + 2 Ferricytochrome b5 + 2 H2O (R02222, EC 1.14.19.1). Catalysed by stearoyl-CoA desaturase (Delta-9 desaturase): Bamb_2554.

Modules complete in this genome
* beta-Oxidation, acyl-CoA synthesis (M00086)
* Fatty acid biosynthesis, initiation (M00082)
* Fatty acid biosynthesis, elongation (M00083)
* beta-Oxidation (M00087)
